One subsystem of Achromobacter xylosoxidans GCA_000967095.1 (cristalzucsd/Achromobacter_xylosoxidans), a genome-scale metabolic model of Achromobacter xylosoxidans: 30 reactions and 14 genes.
The model file names no subsystems; reactions are grouped by the subsystem or pathway that their identifiers have in BiGG, VMH, KEGG or MetaCyc, so a group may be only a fragment of its pathway.

1. Inosine transport via diffusion (extracellular to periplasm)
   Inosine [extracellular] ⇌ Inosine [periplasm]
   Genes: G_CCH10361__46__1

2. Coprogen transport via ton system (extracellular)
   H+ [periplasm] + Coprogen [extracellular] → H+ [cytoplasm] + Coprogen [periplasm]
   Genes: G_CCH05356__46__1 and G_CCH04113__46__1

3. Ferric-dicitrate transport via ton system (extracellular)
   H+ [periplasm] + Fe(III)dicitrate [extracellular] → H+ [cytoplasm] + Fe(III)dicitrate [periplasm]
   Genes: G_CCH05356__46__1

4. Fe-enterobactin transport via ton system (extracellular)
   Fe-enterobactin [extracellular] + H+ [periplasm] → H+ [cytoplasm] + Fe-enterobactin [periplasm]
   Genes: G_CCH09386__46__1 and G_CCH05356__46__1 and G_CCH04113__46__1

5. Fatty acid (dodecanoate) transport via facilitated irreversible diffusion (extracellular to periplasm)
   Dodecanoate (n-C12:0) [extracellular] → Dodecanoate (n-C12:0) [periplasm]
   Genes: G_CCH10052__46__1

6. Tetradecanoate transport via facilitated irreversible diffusion (extracellular to periplasm)
   Tetradecanoate (n-C14:0) [extracellular] → Tetradecanoate (n-C14:0) [periplasm]
   Genes: G_CCH10052__46__1

7. Hexadecanoate transport via facilitated irreversible diffusion (extracellular to periplasm)
   Hexadecanoate (n-C16:0) [extracellular] → Hexadecanoate (n-C16:0) [periplasm]
   Genes: G_CCH10052__46__1

8. Octadecanoate transport via facilitated irreversible diffusion (extracellular to periplasm)
   Octadecanoate (n-C18:0) [extracellular] → Octadecanoate (n-C18:0) [periplasm]
   Genes: G_CCH10052__46__1

9. Octadecenoate (n-C18:1) transport via facilitated irreversible diffusion (extracellular to periplasm)
   Octadecenoate (n-C18:1) [extracellular] → Octadecenoate (n-C18:1) [periplasm]
   Genes: G_CCH10052__46__1

10. Tetradecenoate transport via facilitated irreversible diffusion (extracellular to periplasm)
   Tetradecenoate (n-C14:1) [extracellular] → Tetradecenoate (n-C14:1) [periplasm]
   Genes: G_CCH10052__46__1

11. Hexadecenoate transport via facilitated irreversible diffusion (extracellular to periplasm)
   Hexadecenoate (n-C16:1) [extracellular] → Hexadecenoate (n-C16:1) [periplasm]
   Genes: G_CCH10052__46__1

12. Ferric 2,3-dihydroxybenzoylserine transport via ton system (extracellular)
   H+ [periplasm] + Ferric 2,3-dihydroxybenzoylserine [extracellular] → H+ [cytoplasm] + Ferric 2,3-dihydroxybenzoylserine [periplasm]
   Genes: (G_CCH04580__46__1 and G_CCH04113__46__1) or (G_CCH04113__46__1 and G_CCH05767__46__1)

13. Chloramphenicol transport via TolC system
   H+ [periplasm] + Chloramphenicol [periplasm] → H+ [cytoplasm] + Chloramphenicol [extracellular]
   Genes: G_CCH08169__46__1 and G_CCH05653__46__1 and G_CCH08170__46__1

14. Fusidic acid transport via TolC system
   Fusidic acid [periplasm] + H+ [periplasm] → H+ [cytoplasm] + Fusidic acid [extracellular]
   Genes: G_CCH08169__46__1 and G_CCH05653__46__1 and G_CCH08170__46__1

15. Minocycline transport via TolC system
   H+ [periplasm] + Minocycline [periplasm] → H+ [cytoplasm] + Minocycline [extracellular]
   Genes: G_CCH08169__46__1 and G_CCH05653__46__1 and G_CCH08170__46__1

16. Doxorubicin transport via TolC system
   H+ [periplasm] + Doxorubicin [periplasm] → H+ [cytoplasm] + Doxorubicin [extracellular]
   Genes: G_CCH08169__46__1 and G_CCH05653__46__1 and G_CCH08170__46__1

17. Tetracycline transport via TolC system
   H+ [periplasm] + Tetracycline [periplasm] → H+ [cytoplasm] + Tetracycline [extracellular]
   Genes: G_CCH08169__46__1 and G_CCH05653__46__1 and G_CCH08170__46__1

18. Cob(1)alamin transport via ton system (extermal)
   H+ [periplasm] + Cob(I)alamin [extracellular] → H+ [cytoplasm] + Cob(I)alamin [periplasm]
   Genes: G_CCH05356__46__1 and G_CCH04113__46__1

19. Cobinamide transport via ton system (extermal)
   H+ [periplasm] + Cobinamide [extracellular] → H+ [cytoplasm] + Cobinamide [periplasm]
   Genes: G_CCH05356__46__1 and G_CCH04113__46__1

20. 1-O-methyl-Beta-D-glucuronate via diffusion (extracellular)
   1-O-methyl-Beta-D-glucuronate [extracellular] ⇌ 1-O-methyl-Beta-D-glucuronate [periplasm]

21. Adenosylcobalimin transport via ton system (extermal)
   Adenosylcobalamin [extracellular] + H+ [periplasm] → H+ [cytoplasm] + Adenosylcobalamin [periplasm]
   Genes: G_CCH05356__46__1 and G_CCH04113__46__1

22. Glucose transport via diffusion (extracellular to periplasm)
   D-Glucose [extracellular] ⇌ D-Glucose [periplasm]

23. Copper transport out via proton antiport
   H+ [extracellular] + Cu+ [cytoplasm] → H+ [cytoplasm] + Cu+ [extracellular]
   Genes: G_CCH06375__46__1 and G_CCH05888__46__1 and G_CCH04610__46__1

24. Ferrichrome transport via ton system (extracellular)
   H+ [periplasm] + Ferrichrome [extracellular] → H+ [cytoplasm] + Ferrichrome [periplasm]
   Genes: G_CCH04113__46__1 and G_CCH05356__46__1 and G_CCH04411__46__1

25. Fe(III)hydroxamine transport via ton system (extracellular)
   H+ [periplasm] + Fe(III)hydroxamate [extracellular] → H+ [cytoplasm] + Fe(III)hydroxamate [periplasm]
   Genes: G_CCH04411__46__1 and G_CCH05356__46__1 and G_CCH04113__46__1

26. Ferroxamine transport via ton system (extracellular)
   H+ [periplasm] + Generic ferrioxamine-Fe-III [extracellular] → H+ [cytoplasm] + Generic ferrioxamine-Fe-III [periplasm]
   Genes: G_CCH04411__46__1 and G_CCH05356__46__1

27. Rifampin transport via diffusion (extracellular to periplasm)
   Rifampin [extracellular] ⇌ Rifampin [periplasm]
   Genes: none (spontaneous)

28. Rifampin transport via TolC system
   H+ [periplasm] + Rifampin [periplasm] → H+ [cytoplasm] + Rifampin [extracellular]
   Genes: G_CCH08169__46__1 and G_CCH05653__46__1 and G_CCH08170__46__1

29. Novobiocin transport via TolC system
   Novobiocin [periplasm] + H+ [periplasm] → Novobiocin [extracellular] + H+ [cytoplasm]
   Genes: G_CCH08169__46__1 and G_CCH05653__46__1 and G_CCH08170__46__1

30. Novobiocin transport via diffusion (extracellular to periplasm)
   Novobiocin [extracellular] ⇌ Novobiocin [periplasm]
   Genes: none (spontaneous)

Subsystem: Transport, Outer Membrane